One subsystem of SRR9274917.asm1 (Gibbons-Lab/2021_microbiome_course_data), a genome-scale metabolic model of an organism or community that the file does not name: 17 reactions and 10 genes.
The model file names no subsystems; reactions are grouped by the subsystem or pathway that their identifiers have in BiGG, VMH, KEGG or MetaCyc, so a group may be only a fragment of its pathway.

reaction | equation | compartment | EC | gene rule | PMID
Tetrahydrodipicolinate acetyltransferase | Acetyl-CoA + H2O + 2,3,4,5-Tetrahydrodipicolinate <-> N Acetyl L 2 amino 6 oxopimelate + Coenzyme A | cytosol | 2.3.1.-, 2.3.1.89 | - | -
Acetyl L L diaminopimelate aminotransferase | N Acetyl L 2 amino 6 oxopimelate + L-Glutamate -> N6 Acetyl LL 2 6 diaminopimelate + 2-Oxoglutarate | cytosol | - | k141_93_4 | -
N6 acetyl LL 2 6 diaminoheptanedioate amidohydrolase | N6 Acetyl LL 2 6 diaminopimelate + H2O <-> LL-2,6-Diaminoheptanedioate + Acetate | cytosol | - | - | -
Dihydroxy acid dehydratase  2 3 dihydroxy 3 methylpentanoate | (R)-2,3-Dihydroxy-3-methylpentanoate -> R 2 Oxo 3 methylpentanoate + H2O | cytosol | - | k141_97_45 | -
Isoleucine dehydrogenase | H2O + L-Isoleucine + Nicotinamide adenine dinucleotide <-> R 2 Oxo 3 methylpentanoate + H+ + Nicotinamide adenine dinucleotide - reduced + Ammonium | cytosol | 1.4.1.20, 1.4.1.9 | - | -
3 hydroxyisobutyryl CoA hydrolase | H2O + S 3 Hydroxyisobutyryl CoA C25H38N7O18P3S -> 3-Hydroxy-2-methylpropanoate + Coenzyme A + 2 H+ | cytosol | 3.1.2.4 | - | -
Imidazole glycerol 3 phosphate synthase | L-Glutamine + 5-[(5-phospho-1-deoxyribulos-1-ylamino)methylideneamino]-1-(5-phosphoribosyl)imidazole-4-carboxamide -> 5-Amino-1-(5-Phospho-D-ribosyl)imidazole-4-carboxamide + D-erythro-1-(Imidazol-4-yl)glycerol 3-phosphate + L-Glutamate + H+ | cytosol | 2.4.2.-, 4.1.3.- | k141_59_11 or (k141_4_33 and k141_59_11) | -
Imidazoleglycerol phosphate dehydratase | D-erythro-1-(Imidazol-4-yl)glycerol 3-phosphate -> H2O + 3-(Imidazol-4-yl)-2-oxopropyl phosphate | cytosol | 4.2.1.19 | k141_4_35 | -
Ornithine transacetylase | N2-Acetyl-L-ornithine + L-Glutamate <-> N-Acetyl-L-glutamate + L Ornithine | cytosol | 2.3.1.35 | k141_39_24 | -
Ornithine carbamoyltransferase | Carbamoyl phosphate + L Ornithine <-> L-Citrulline + H+ + Phosphate | cytosol | 2.1.3.3 | k141_39_27 | -
L methionine S oxide reductase  trdrd | L Methionine S oxide + Reduced thioredoxin -> H2O + L-Methionine + Oxidized thioredoxin | cytosol | 1.8.4.13, 1.8.4.14 | k141_44_55 | -
L methionine R oxide  H2O2 | Hydrogen peroxide + L-Methionine -> H2O + L methionine R oxide | cytosol | - | k141_44_55 | -
L methionine R oxide reductase  trdrd | L methionine R oxide + Reduced thioredoxin -> H2O + L-Methionine + Oxidized thioredoxin | cytosol | - | k141_44_55 | -
Phosphoribosyl AMP cyclohydrolase | H2O + 1-(5-Phosphoribosyl)-AMP -> 1-(5-Phosphoribosyl)-5-[(5-phosphoribosylamino)methylideneamino]imidazole-4-carboxamide | cytosol | 3.5.4.19 | k141_59_10 | -
Sulfinoalanine decarboxylase | L-Cysteate + H+ -> CO2 + Taurine | cytosol | 4.1.1.15, 4.1.1.29 | - | -
O succinylhomoserine lyase  methanethiol | Methanethiol + O-Succinyl-L-homoserine -> H+ + L-Methionine + Succinate | cytosol | 4.2.99.9 | k141_46_37 | -
Tryptophanase  L cysteine | L-Cysteine + H2O -> Hydrogen sulfide + Ammonium + Pyruvate | cytosol | 4.4.1.1, 4.4.1.28, 4.4.1.8 | k141_46_37 | -

Genes: k141_93_4, k141_97_45, k141_59_11, k141_4_33, k141_4_35, k141_44_55, k141_39_27, k141_39_24, k141_59_10, k141_46_37

Subsystem: Amino acids and related molecules